One subsystem of AGORA2 Enterococcus faecalis B2949, a genome-scale metabolic model of Enterococcus faecalis B2949, version 2.01: 24 reactions and 11 genes.

1. Chorismate pyruvate lyase, EC 4.1.3.40
   chorismate => 4-hydroxybenzoate + Pyruvate  (cytosol)

2. Hydroxybenzoate octaprenyltransferase, EC 2.5.1.39
   4-hydroxybenzoate + all-trans-Octaprenyl diphosphate => 3-Octaprenyl-4-hydroxybenzoate + Diphosphate  (cytosol)

3. Octaprenyl-hydroxybenzoate decarboxylase, EC 4.1.1.-
   3-Octaprenyl-4-hydroxybenzoate + H+ => 2-Octaprenylphenol + CO2  (cytosol)

4. 2-Octaprenylphenol hydroxylase (anaerobic)
   2-Octaprenylphenol + 2 ATP + 3 H2O + NAD+ => 2-Octaprenyl-6-hydroxyphenol + 2 ADP + 3 H+ + NADH + 2 phosphate  (cytosol)

5. 2-octaprenyl-6-hydroxyphenol methylase, EC 2.1.1.222, 2.1.1.64
   2-Octaprenyl-6-hydroxyphenol + S-Adenosyl-L-methionine => 2-Octaprenyl-6-methoxyphenol + S-Adenosyl-L-homocysteine + H+  (cytosol)

6. 2-octaprenyl-6-methoxyphenol hydroxylase (anaerobic), EC 1.14.13.-
   2-Octaprenyl-6-methoxyphenol + 2 ATP + 3 H2O + NAD+ => 2-Octaprenyl-6-methoxy-1,4-benzoquinol + 2 ADP + 3 H+ + NADH + 2 phosphate  (cytosol)

7. 2-Octaprenyl-6-methoxy-benzoquinol methylase, EC 2.1.1.201
   2-Octaprenyl-6-methoxy-1,4-benzoquinol + S-Adenosyl-L-methionine => 2-Octaprenyl-3-methyl-6-methoxy- 1,4-benzoquinol + S-Adenosyl-L-homocysteine + H+  (cytosol)

8. 2-Octaprenyl-3-methyl-6-methoxy-1,4-benzoquinol hydroxylase (anaerobic), EC 1.14.13.-
   2-Octaprenyl-3-methyl-6-methoxy- 1,4-benzoquinol + 2 ATP + 3 H2O + NAD+ => 2-Octaprenyl-3-methyl-5-hydroxy-6-methoxy-1,4-benzoquinol + 2 ADP + 3 H+ + NADH + 2 phosphate  (cytosol)

9. 3-Dimethylubiquinonol 3-methyltransferase, EC 2.1.1.64
   2-Octaprenyl-3-methyl-5-hydroxy-6-methoxy-1,4-benzoquinol + S-Adenosyl-L-methionine => S-Adenosyl-L-homocysteine + H+ + Ubiquinol-8  (cytosol)

10. S-adenosylmethione,2-demthylmenaquinone methyltransferase (menaquinone 7)
   S-Adenosyl-L-homocysteine + Menaquinol 7 + NADP+ => 2-Demethylmenaquinone 7 + S-Adenosyl-L-methionine + NADPH  (cytosol)

11. 1,4-dihydroxy-2-naphthoate polyprenyltransferase, EC 2.5.1.74
   2-Demethylmenaquinone 7 + CO2 + NADH + Diphosphate => 1,4-Dihydroxy-2-naphthoate + all-trans-Heptaprenyl diphosphate + NAD+  (cytosol)

12. 1,4-dihydroxy-2-naphthoate octaprenyltransferase
   1,4-Dihydroxy-2-naphthoate + all-trans-Octaprenyl diphosphate => 2-Demethylmenaquinone 8 + CO2 + H+ + Diphosphate  (cytosol)
   Genes: 1157394.3.2008.peg or 1157394.3.3102.peg

13. S-adenosylmethione:2-demthylmenaquinone methyltransferase (menaquinone 8)
   2-Demethylmenaquinone 8 + S-Adenosyl-L-methionine <=> S-Adenosyl-L-homocysteine + H+ + Menaquinone 8  (cytosol)

14. 1,4-dihydroxy-2-naphthoate octaprenyltransferase, EC 2.5.1.74
   1,4-Dihydroxy-2-naphthoate + H+ + all-trans-Octaprenyl diphosphate => 2-Demethylmenaquinol 8 + CO2 + Diphosphate  (cytosol)

15. S-adenosylmethione:2-demthylmenaquinole methyltransferase (menaquinone 8), EC 2.1.1.163
   2-Demethylmenaquinol 8 + S-Adenosyl-L-methionine => S-Adenosyl-L-homocysteine + H+ + Menaquinol 8  (cytosol)

16. 2 succinyl 6 hydroxy 2 4 cyclohexadiene 1 carboxylate synthase, EC 4.2.99.20, 2.2.1.9
   2-Oxoglutarate + H+ + Isochorismate <=> 2-Succinyl-6-hydroxy-2,4-cyclohexadiene-1-carboxylate + CO2 + Pyruvate  (cytosol)

17. O-succinylbenzoate-CoA synthase, EC 4.2.1.-
   2-Succinyl-6-hydroxy-2,4-cyclohexadiene-1-carboxylate => H2O + o-Succinylbenzoate  (cytosol)
   Genes: 1157394.3.511.peg or 1157394.3.872.peg

18. o-succinylbenzoate-CoA ligase, EC 6.2.1.26
   ATP + CoA + o-Succinylbenzoate => AMP + Diphosphate + O-Succinylbenzoyl-CoA  (cytosol)
   Genes: 1157394.3.507.peg

19. 1,4-dihydroxy-2-naphthoyl-CoA synthase
   H+ + O-Succinylbenzoyl-CoA => 1,4-Dihydroxy-2-naphthoyl-CoA + H2O  (cytosol)
   Genes: SOU_RS06140

20. 1,4-dihydroxy-2-naphthoyl-CoA hydrolase
   1,4-Dihydroxy-2-naphthoyl-CoA + H2O => CoA + 1,4-Dihydroxy-2-naphthoate + H+  (cytosol)
   Genes: 1157394.3.505.peg

21. naphthoate synthase, EC 4.1.3.36
   O-Succinylbenzoyl-CoA => CoA + 1,4-Dihydroxy-2-naphthoate  (cytosol)
   Genes: 1157394.3.506.peg

22. isochorismate synthase, EC 5.4.99.6
   chorismate <=> Isochorismate  (cytosol)
   Genes: 1157394.3.508.peg

23. 2-succinyl-5-enolpyruvyl-6-hydroxy-3-cyclohexene-1-carboxylic-acid synthase, EC 2.2.1.9
   2-Oxoglutarate + H+ + Isochorismate => 2-Succinyl-5-enolpyruvyl-6-hydroxy-3-cyclohexene-1-carboxylate + CO2  (cytosol)
   Genes: 1157394.3.509.peg

24. 2-succinyl-6-hydroxy-2,4-cyclohexadiene-1-carboxylate synthase, EC 4.2.99.20
   2-Succinyl-5-enolpyruvyl-6-hydroxy-3-cyclohexene-1-carboxylate => 2-Succinyl-6-hydroxy-2,4-cyclohexadiene-1-carboxylate + Pyruvate  (cytosol)
   Genes: 1157394.3.510.peg

Genes: 1157394.3.2008.peg, 1157394.3.3102.peg, SOU_RS06140, 1157394.3.508.peg, 1157394.3.505.peg, 1157394.3.506.peg, 1157394.3.509.peg, 1157394.3.510.peg, 1157394.3.507.peg, 1157394.3.511.peg, 1157394.3.872.peg

Subsystem: Ubiquinone and other terpenoid-quinone biosynthesis